Pathway: Biosynthesis of secondary metabolites - Manihot esculenta (cassava) (part 6 of 6)
KEGG pathway mesc01110
Organism: Manihot esculenta (cassava) (Eukaryotes > Plants > Eudicots > Spurge family)
Derived from the reference map by orthology, which does not show that the pathway is active here.

## Further reactions
- Fe-coproporphyrin III <=> Coproporphyrin III. Fe-coproporphyrin III + 2 H+ <=> Coproporphyrin III + Fe2+ (R11329, EC 4.99.1.9). Catalysed by protoporphyrin/coproporphyrin ferrochelatase: 110611834, 110629971.
- Aminofructose 6-phosphate <=> Iminoerythrose 4-phosphate. Aminofructose 6-phosphate + D-Ribose 5-phosphate <=> Iminoerythrose 4-phosphate + Sedoheptulose 7-phosphate (R06590, EC 2.2.1.1). Catalysed by transketolase: 110614488, 110619191.
- Cadaverine <=> 5-Aminopentanal. Cadaverine + H2O + Oxygen <=> 5-Aminopentanal + Ammonia + Hydrogen peroxide (R06740, EC 1.4.3.21). Catalysed by primary-amine oxidase: 110599894, 110601188, 110602601, 110609489, 110610728, 110617532, 110628686, 110628926.
- AMP <=> ADP. ADP + H2O <=> AMP + Orthophosphate (R00122, EC 3.6.1.5). Catalysed by apyrase: 110603485, 110616353, 110626848; apyrase: 110621087, 110623614.
- AMP <=> ADP. ATP + AMP <=> 2 ADP (R00127, EC 2.7.4.3). Catalysed by adenylate kinase: 110600222, 110601762, 110604553, 110609199, 110617240, 110619466, 110625208, 110630379, 110630662, 110630837; adenylate kinase: 110612852.
- AMP <=> IMP. AMP + H2O <=> IMP + Ammonia (R00181, EC 3.5.4.6). Catalysed by AMP deaminase: 110614426, 110620819, 110622801.
- IMP <=> 1-(5'-Phosphoribosyl)-5-formamido-4-imidazolecarboxamide. IMP + H2O <=> 1-(5'-Phosphoribosyl)-5-formamido-4-imidazolecarboxamide (R01127, EC 3.5.4.10). Catalysed by phosphoribosylaminoimidazolecarboxamide formyltransferase / IMP cyclohydrolase: 110620178.
- IMP <=> Xanthosine 5'-phosphate. IMP + NAD+ + H2O <=> Xanthosine 5'-phosphate + NADH + H+ (R01130, EC 1.1.1.205). Catalysed by IMP dehydrogenase: 110611884.
- Xanthosine 5'-phosphate <=> Xanthine. Xanthosine 5'-phosphate + Diphosphate <=> Xanthine + 5-Phospho-alpha-D-ribose 1-diphosphate (R02142, EC 2.4.2.8). Catalysed by hypoxanthine phosphoribosyltransferase: 110606118.
- Xanthosine 5'-phosphate <=> Xanthosine. Xanthosine 5'-phosphate + H2O <=> Xanthosine + Orthophosphate (R02719, EC 3.1.3.5). Catalysed by 5'/3'-nucleotidase: 110602188, 110610944, 110626959.
- L-Asparagine <=> L-Aspartate. L-Asparagine + H2O <=> L-Aspartate + Ammonia (R00485, EC 3.5.1.1). Catalysed by L-asparaginase / beta-aspartyl-peptidase: 110607040, 110615090, 110616577.
- Sulfate <=> Adenylyl sulfate. ATP + Sulfate <=> Diphosphate + Adenylyl sulfate (R00529, EC 2.7.7.4). Catalysed by 3'-phosphoadenosine 5'-phosphosulfate synthase: 110601752, 110606664, 110614444.
- L-Asparagine <=> L-Aspartate. ATP + L-Aspartate + L-Glutamine + H2O <=> AMP + Diphosphate + L-Asparagine + L-Glutamate (R00578, EC 6.3.5.4). Catalysed by asparagine synthase (glutamine-hydrolysing): 110609894, 110628468.
- N-Acetylornithine <=> L-Ornithine. N-Acetylornithine + H2O <=> Acetate + L-Ornithine (R00669, EC 3.5.1.14, 3.5.1.16). Catalysed by acetylornithine deacetylase: 110605279; aminoacylase: 110608766, 110610477, 110610478.
- (S)-Lactate <=> Pyruvate. (S)-Lactate + NAD+ <=> Pyruvate + NADH + H+ (R00703, EC 1.1.1.27). Catalysed by L-lactate dehydrogenase: 110609219, 110628980.
- Ethanol <=> Acetaldehyde. Ethanol + NADP+ <=> Acetaldehyde + NADPH + H+ (R00746, EC 1.1.1.2). Catalysed by alcohol dehydrogenase (NADP+): 110619518, 110620038, 110620272, 110621276, 110621823, 110623649, 122721226.
- Ethanol <=> Acetaldehyde. Ethanol + NAD+ <=> Acetaldehyde + NADH + H+ (R00754, EC 1.1.1.1). Catalysed by alcohol dehydrogenase: 110608639, 110609384; S-(hydroxymethyl)glutathione dehydrogenase / alcohol dehydrogenase: 110606586, 110606896, 110620574, 110622636, 110627351, 110630252; alcohol dehydrogenase class-P: 110606180, 110606392, 110606393, 110606677, 110608578, 110622008, 110627705.
- 5-Phosphoribosylamine <=> 5-Phospho-alpha-D-ribose 1-diphosphate. 5-Phosphoribosylamine + Diphosphate + L-Glutamate <=> L-Glutamine + 5-Phospho-alpha-D-ribose 1-diphosphate + H2O (R01072, EC 2.4.2.14). Catalysed by amidophosphoribosyltransferase: 110613883, 110627122.
- L-Leucine <=> 4-Methyl-2-oxopentanoate. L-Leucine + 2-Oxoglutarate <=> 4-Methyl-2-oxopentanoate + L-Glutamate (R01090, EC 2.6.1.42). Catalysed by branched-chain amino acid aminotransferase: 110605897, 110606928, 110614661, 110614665, 110628677, 110628991.
- Butanoyl-CoA <=> Crotonoyl-CoA. Butanoyl-CoA + FAD <=> FADH2 + Crotonoyl-CoA (R01175, EC 1.3.3.6, 1.3.8.7). Catalysed by acyl-CoA oxidase: 110609259, 110609551, 110621130, 110628313, 110628500; acyl-CoA dehydrogenase: 110611131.
- L-Asparagine <=> 3-Cyano-L-alanine. L-Asparagine <=> 3-Cyano-L-alanine + H2O (R01267, EC 3.5.5.4, 4.2.1.65). Catalysed by beta-cyano-L-alanine hydratase/nitrilase: 110613972, 110623491, 110626532.
- alpha-D-Glucose <=> beta-D-Glucose (R01602, EC 5.1.3.3). Catalysed by aldose 1-epimerase: 110599788, 110601118, 110605075, 110617488, 110630764.
- beta-D-Glucose <=> beta-D-Glucose 6-phosphate. ATP + beta-D-Glucose <=> ADP + beta-D-Glucose 6-phosphate (R01600, EC 2.7.1.1). Catalysed by hexokinase: 110603877, 110606019, 110610583, 110612918, 110618243, 110630781.
- alpha-D-Glucose <=> alpha-D-Glucose 6-phosphate. ATP + alpha-D-Glucose <=> ADP + alpha-D-Glucose 6-phosphate (R01786, EC 2.7.1.1). Catalysed by hexokinase: 110603877, 110606019, 110610583, 110612918, 110618243, 110630781.
- (S)-3-Hydroxybutanoyl-CoA <=> Acetoacetyl-CoA. (S)-3-Hydroxybutanoyl-CoA + NAD+ <=> Acetoacetyl-CoA + NADH + H+ (R01975, EC 1.1.1.35). Catalysed by enoyl-CoA hydratase/3-hydroxyacyl-CoA dehydrogenase: 110603692, 110611094, 110611736.
- 2-Hexaprenyl-3-methyl-5-hydroxy-6-methoxy-1,4-benzoquinone <=> Ubiquinone-6. 2-Hexaprenyl-3-methyl-5-hydroxy-6-methoxy-1,4-benzoquinone + S-Adenosyl-L-methionine <=> Ubiquinone-6 + S-Adenosyl-L-homocysteine (R02175, EC 2.1.1.64). Catalysed by polyprenyldihydroxybenzoate methyltransferase / 3-demethylubiquinol 3-O-methyltransferase: 110605603, 110627749.
- N-Acetylornithine <=> N-Acetyl-L-glutamate 5-semialdehyde. N-Acetylornithine + 2-Oxoglutarate <=> N-Acetyl-L-glutamate 5-semialdehyde + L-Glutamate (R02283, EC 2.6.1.11). Catalysed by acetylornithine aminotransferase: 110618231, 110626353.
- Cinnamaldehyde <=> Cinnamoyl-CoA. Cinnamaldehyde + CoA + NADP+ <=> Cinnamoyl-CoA + NADPH + H+ (R02506, EC 1.2.1.44). Catalysed by cinnamoyl-CoA reductase: 110613289, 110626824.
- (+)-Neomenthol <=> (-)-Menthone. (+)-Neomenthol + NADP+ <=> (-)-Menthone + NADPH + H+ (R02548, EC 1.1.1.208). Catalysed by (+)-neomenthol dehydrogenase: 110615590, 110615591, 110615965, 110615966, 110617266, 110625890.
- Prunasin <=> Mandelonitrile. Prunasin + H2O <=> Mandelonitrile + D-Glucose (R02558, EC 3.2.1.21). Catalysed by beta-glucosidase: 110599703, 110600255, 110601324, 110612559, 110615840, 110617721, 110626424, 110628887, 122724050, 122724065; beta-glucosidase: 110614191, 110616465, 110620297, 110622477, 110624903, 110626576, 122722626; beta-glucosidase: 110600210, 110602151, 110603741, 110610589, 110612024.
- Long-chain acyl-CoA <=> Long-chain fatty acid. Long-chain acyl-CoA + H2O <=> Long-chain fatty acid + CoA (R09450, EC 3.1.2.2). Catalysed by acyl-coenzyme A thioesterase 1/2/4: 110615551, 110616045.
- Long-chain acyl-CoA <=> Long-chain alcohol. Long-chain acyl-CoA + 2 NADPH + 2 H+ <=> Long-chain alcohol + 2 NADP+ + CoA (R10104, EC 1.2.1.84). Catalysed by alcohol-forming fatty acyl-CoA reductase: 110613265, 110613638, 110620028, 110626187, 110627018, 122723511.
- Tropine <=> Tropinone. Tropine + NADP+ <=> Tropinone + NADPH + H+ (R02832, EC 1.1.1.206). Catalysed by tropinone reductase I: 110618770, 110619462, 110619821, 110619937, 110620553, 110620605, 110621405, 110622329, 110624586, 110625324, 122724677.
- Prunasin <=> Amygdalin. Prunasin + D-Glucose <=> Amygdalin + H2O (R02985, EC 3.2.1.21). Catalysed by beta-glucosidase: 110599703, 110600255, 110601324, 110612559, 110615840, 110617721, 110626424, 110628887, 122724050, 122724065; beta-glucosidase: 110614191, 110616465, 110620297, 110622477, 110624903, 110626576, 122722626; beta-glucosidase: 110600210, 110602151, 110603741, 110610589, 110612024.
- (S)-3-Hydroxybutanoyl-CoA <=> Crotonoyl-CoA. (S)-3-Hydroxybutanoyl-CoA <=> Crotonoyl-CoA + H2O (R03026, EC 4.2.1.17). Catalysed by enoyl-CoA hydratase: 110624090; enoyl-CoA hydratase/3-hydroxyacyl-CoA dehydrogenase: 110603692, 110611094, 110611736.
- (S)-2-Methylbutanoyl-CoA <=> 2-Methylbut-2-enoyl-CoA. (S)-2-Methylbutanoyl-CoA + Acceptor <=> 2-Methylbut-2-enoyl-CoA + Reduced acceptor (R03172, EC 1.3.8.7). Catalysed by acyl-CoA dehydrogenase: 110611131.
- Links (S)-2-Methylbutanoyl-CoA and CoA. (S)-2-Methylbutanoyl-CoA + Enzyme N6-(dihydrolipoyl)lysine <=> CoA + [Dihydrolipoyllysine-residue (2-methylpropanoyl)transferase] S-(2-methylbutanoyl)dihydrolipoyllysine (R03174, EC 2.3.1.168). Catalysed by 2-oxoisovalerate dehydrogenase E2 component (dihydrolipoyl transacylase): 110612064.
- Lathosterol <=> 5alpha-Cholest-8-en-3beta-ol (R03353, EC 5.3.3.5). Catalysed by cholestenol Delta-isomerase: 110627430.
- (3Z)-Phytochromobilin <=> Biliverdin. (3Z)-Phytochromobilin + 2 Oxidized ferredoxin <=> Biliverdin + 2 Reduced ferredoxin (R03678, EC 1.3.7.4). Catalysed by phytochromobilin:ferredoxin oxidoreductase: 110610189.
- 5-Phosphoribosylamine <=> 5'-Phosphoribosylglycinamide. ATP + 5-Phosphoribosylamine + Glycine <=> ADP + Orthophosphate + 5'-Phosphoribosylglycinamide (R04144, EC 6.3.4.13). Catalysed by phosphoribosylamine---glycine ligase: 110619477.
- 5'-Phosphoribosylglycinamide <=> 5'-Phosphoribosyl-N-formylglycinamide. 10-Formyltetrahydrofolate + 5'-Phosphoribosylglycinamide <=> Tetrahydrofolate + 5'-Phosphoribosyl-N-formylglycinamide (R04325, EC 2.1.2.2). Catalysed by phosphoribosylglycinamide formyltransferase: 110611638.
- 5'-Phosphoribosyl-N-formylglycinamide <=> 2-(Formamido)-N1-(5'-phosphoribosyl)acetamidine. ATP + 5'-Phosphoribosyl-N-formylglycinamide + L-Glutamine + H2O <=> ADP + Orthophosphate + 2-(Formamido)-N1-(5'-phosphoribosyl)acetamidine + L-Glutamate (R04463, EC 6.3.5.3). Catalysed by phosphoribosylformylglycinamidine synthase: 110623935.
- 2-(Formamido)-N1-(5'-phosphoribosyl)acetamidine <=> Aminoimidazole ribotide. ATP + 2-(Formamido)-N1-(5'-phosphoribosyl)acetamidine <=> ADP + Orthophosphate + Aminoimidazole ribotide (R04208, EC 6.3.3.1). Catalysed by phosphoribosylformylglycinamidine cyclo-ligase: 110613060, 110614746.
- 1-(5-Phospho-D-ribosyl)-5-amino-4-imidazolecarboxylate <=> Aminoimidazole ribotide. 1-(5-Phospho-D-ribosyl)-5-amino-4-imidazolecarboxylate <=> Aminoimidazole ribotide + CO2 (R04209, EC 4.1.1.21). Catalysed by phosphoribosylaminoimidazole carboxylase: 110600716.
- 1-(5-Phospho-D-ribosyl)-5-amino-4-imidazolecarboxylate <=> 1-(5'-Phosphoribosyl)-5-amino-4-(N-succinocarboxamide)-imidazole. ATP + 1-(5-Phospho-D-ribosyl)-5-amino-4-imidazolecarboxylate + L-Aspartate <=> ADP + Orthophosphate + 1-(5'-Phosphoribosyl)-5-amino-4-(N-succinocarboxamide)-imidazole (R04591, EC 6.3.2.6). Catalysed by phosphoribosylaminoimidazole-succinocarboxamide synthase: 110606495.
- 1-(5'-Phosphoribosyl)-5-amino-4-(N-succinocarboxamide)-imidazole <=> 1-(5'-Phosphoribosyl)-5-amino-4-imidazolecarboxamide. 1-(5'-Phosphoribosyl)-5-amino-4-(N-succinocarboxamide)-imidazole <=> Fumarate + 1-(5'-Phosphoribosyl)-5-amino-4-imidazolecarboxamide (R04559, EC 4.3.2.2). Catalysed by adenylosuccinate lyase: 110619460.
- 1-(5'-Phosphoribosyl)-5-amino-4-imidazolecarboxamide <=> 1-(5'-Phosphoribosyl)-5-formamido-4-imidazolecarboxamide. 10-Formyltetrahydrofolate + 1-(5'-Phosphoribosyl)-5-amino-4-imidazolecarboxamide <=> Tetrahydrofolate + 1-(5'-Phosphoribosyl)-5-formamido-4-imidazolecarboxamide (R04560, EC 2.1.2.3). Catalysed by phosphoribosylaminoimidazolecarboxamide formyltransferase / IMP cyclohydrolase: 110620178.
- (2S,3S)-3-Hydroxy-2-methylbutanoyl-CoA <=> 2-Methylbut-2-enoyl-CoA. (2S,3S)-3-Hydroxy-2-methylbutanoyl-CoA <=> 2-Methylbut-2-enoyl-CoA + H2O (R04204, EC 4.2.1.17). Catalysed by enoyl-CoA hydratase: 110624090.
- (-)-Jasmonic acid <=> Methyl jasmonate. S-Adenosyl-L-methionine + (-)-Jasmonic acid <=> S-Adenosyl-L-homocysteine + Methyl jasmonate (R05759, EC 2.1.1.141). Catalysed by jasmonate O-methyltransferase: 110609241, 110614876.
- Divinyl chlorophyllide a <=> Chlorophyllide. Divinyl chlorophyllide a + NADPH + H+ <=> Chlorophyllide + NADP+ (R06272, EC 1.3.1.75). Catalysed by divinyl chlorophyllide a 8-vinyl-reductase: 110602306.
- Chlorophyllide <=> Protochlorophyllide. Chlorophyllide + NADP+ <=> Protochlorophyllide + NADPH + H+ (R03845, EC 1.3.1.33). Catalysed by protochlorophyllide reductase: 110601006, 110610272, 110630037.
- Protochlorophyllide <=> Divinylprotochlorophyllide. Divinylprotochlorophyllide + NADPH + H+ <=> Protochlorophyllide + NADP+ (R06896, EC 1.3.1.75). Catalysed by divinyl chlorophyllide a 8-vinyl-reductase: 110602306.
- Chlorophyllide <=> Chlorophyll a. Chlorophyll a + H2O <=> Chlorophyllide + Phytol (R05618, EC 3.1.1.14). Catalysed by chlorophyllase: 110611886, 110614412, 110626942.
- Chlorophyll a <=> Pheophytin a. Chlorophyll a + 2 H+ <=> Pheophytin a + Magnesium cation (R08584, EC 4.99.1.10). Catalysed by magnesium dechelatase: 110603639, 110606316, 110621067.
- Chlorophyllide <=> Chlorophyll a. Chlorophyllide + Phytyl diphosphate <=> Chlorophyll a + Diphosphate (R06284, EC 2.5.1.62). Catalysed by chlorophyll/bacteriochlorophyll a synthase: 110623146.
- Chlorophyllide <=> 7(1)-Hydroxychlorophyllide a. Chlorophyllide + Oxygen + NADPH + H+ <=> 7(1)-Hydroxychlorophyllide a + H2O + NADP+ (R08203, EC 1.14.13.122). Catalysed by chlorophyllide a oxygenase: 110609367.
- 7(1)-Hydroxychlorophyllide a <=> Chlorophyllide b. 7(1)-Hydroxychlorophyllide a + Oxygen + NADPH + H+ <=> Chlorophyllide b + 2 H2O + NADP+ (R08204, EC 1.14.13.122). Catalysed by chlorophyllide a oxygenase: 110609367.
- Chlorophyllide b <=> Chlorophyll b. Chlorophyllide b + Phytyl diphosphate <=> Chlorophyll b + Diphosphate (R09067, EC 2.5.1.62). Catalysed by chlorophyll/bacteriochlorophyll a synthase: 110623146.
- Chlorophyll b <=> 7(1)-Hydroxychlorophyll a. 7(1)-Hydroxychlorophyll a + NAD+ <=> Chlorophyll b + NADH + H+ (R09069, EC 1.1.1.294). Catalysed by chlorophyll(ide) b reductase: 110602939, 110612182, 110625173.
- 7(1)-Hydroxychlorophyll a <=> Chlorophyll a. 7(1)-Hydroxychlorophyll a + 2 Reduced ferredoxin + 2 H+ <=> Chlorophyll a + 2 Oxidized ferredoxin + H2O (R09071, EC 1.17.7.2). Catalysed by 7-hydroxymethyl chlorophyll a reductase: 110602547.
- Chlorophyll b <=> 7(1)-Hydroxychlorophyll a. 7(1)-Hydroxychlorophyll a + NADP+ <=> Chlorophyll b + NADPH + H+ (R09070, EC 1.1.1.294). Catalysed by chlorophyll(ide) b reductase: 110602939, 110612182, 110625173.
- Chlorophyllide b <=> Chlorophyll b. Chlorophyll b + H2O <=> Chlorophyllide b + Phytol (R09068, EC 3.1.1.14). Catalysed by chlorophyllase: 110611886, 110614412, 110626942.
- 7(1)-Hydroxychlorophyllide a <=> Chlorophyllide b. 7(1)-Hydroxychlorophyllide a + NAD+ <=> Chlorophyllide b + NADH + H+ (R08914, EC 1.1.1.294). Catalysed by chlorophyll(ide) b reductase: 110602939, 110612182, 110625173.
- 7(1)-Hydroxychlorophyllide a <=> Chlorophyllide b. 7(1)-Hydroxychlorophyllide a + NADP+ <=> Chlorophyllide b + NADPH + H+ (R08915, EC 1.1.1.294). Catalysed by chlorophyll(ide) b reductase: 110602939, 110612182, 110625173.
- Chlorophyllide <=> Pheophorbide a. Chlorophyllide + 2 H+ <=> Pheophorbide a + Magnesium cation (R09033, EC 4.99.1.10). Catalysed by magnesium dechelatase: 110603639, 110606316, 110621067.
- Pheophorbide a <=> Red chlorophyll catabolite. Pheophorbide a + 2 Reduced ferredoxin + 2 H+ + Oxygen <=> Red chlorophyll catabolite + 2 Oxidized ferredoxin (R08921, EC 1.14.15.17). Catalysed by pheophorbide a oxygenase: 110613441.
- Bacteriochlorophyllide a <=> Geranylgeranyl bacteriochlorophyllide a. Geranylgeranyl diphosphate + Bacteriochlorophyllide a <=> Geranylgeranyl bacteriochlorophyllide a + Diphosphate (R11514, EC 2.5.1.133). Catalysed by chlorophyll/bacteriochlorophyll a synthase: 110623146.
- Divinyl chlorophyllide a <=> Divinylprotochlorophyllide. Divinyl chlorophyllide a + NADP+ <=> Divinylprotochlorophyllide + NADPH + H+ (R06286, EC 1.3.1.33). Catalysed by protochlorophyllide reductase: 110601006, 110610272, 110630037.
- (-)-Epiafzelechin <=> Pelargonidin. (-)-Epiafzelechin + 2 NADP+ <=> Pelargonidin + 2 NADPH + H+ (R06541, EC 1.3.1.77). Catalysed by anthocyanidin reductase: 110602917.
- (-)-Epicatechin <=> Cyanidin. (-)-Epicatechin + 2 NADP+ <=> Cyanidin + 2 NADPH + H+ (R06542, EC 1.3.1.77). Catalysed by anthocyanidin reductase: 110602917.
- Cyanidin <=> Leucocyanidin. Cyanidin + Succinate + CO2 + 2 H2O <=> Leucocyanidin + 2-Oxoglutarate + Oxygen + H+ (R05036, EC 1.14.20.4). Catalysed by anthocyanidin synthase: 110628286.
- Leucocyanidin <=> Taxifolin. Leucocyanidin + NADP+ <=> Taxifolin + NADPH + H+ (R03636, EC 1.1.1.219). Catalysed by bifunctional dihydroflavonol 4-reductase/flavanone 4-reductase: 110605890, 110615791, 110615792.
- Leucocyanidin <=> Taxifolin. Leucocyanidin + 2-Oxoglutarate + Oxygen <=> Taxifolin + Succinate + CO2 + H2O (R05723, EC 1.14.20.4). Catalysed by anthocyanidin synthase: 110628286.
- Leucocyanidin <=> (+)-Catechin. Leucocyanidin + NADPH + H+ <=> (+)-Catechin + NADP+ + H2O (R06532, EC 1.17.1.3). Catalysed by leucoanthocyanidin reductase: 110617547, 110630746.
- Cyanidin <=> Cyanidin 3-O-glucoside. Cyanidin + UDP-glucose <=> Cyanidin 3-O-glucoside + UDP (R06535, EC 2.4.1.115). Catalysed by anthocyanidin 3-O-glucosyltransferase: 110621779.
- (-)-Epigallocatechin <=> Delphinidin. (-)-Epigallocatechin + 2 NADP+ <=> Delphinidin + 2 NADPH + H+ (R06543, EC 1.3.1.77). Catalysed by anthocyanidin reductase: 110602917.
- Delphinidin <=> Leucodelphinidin. Delphinidin + Succinate + CO2 + 2 H2O <=> Leucodelphinidin + 2-Oxoglutarate + Oxygen + H+ (R05037, EC 1.14.20.4). Catalysed by anthocyanidin synthase: 110628286.
- Leucodelphinidin <=> Dihydromyricetin. Leucodelphinidin + NADP+ <=> Dihydromyricetin + NADPH + H+ (R05038, EC 1.1.1.219). Catalysed by bifunctional dihydroflavonol 4-reductase/flavanone 4-reductase: 110605890, 110615791, 110615792.
- Leucodelphinidin <=> (+)-Gallocatechin. Leucodelphinidin + NADPH + H+ <=> (+)-Gallocatechin + NADP+ + H2O (R06533, EC 1.17.1.3). Catalysed by leucoanthocyanidin reductase: 110617547, 110630746.
- Delphinidin <=> Delphinidin 3-O-glucoside. Delphinidin + UDP-glucose <=> Delphinidin 3-O-glucoside + UDP (R06536, EC 2.4.1.115). Catalysed by anthocyanidin 3-O-glucosyltransferase: 110621779.
- Lathosterol <=> 7-Dehydrocholesterol. Lathosterol + 2 Ferrocytochrome b5 + Oxygen + 2 H+ <=> 7-Dehydrocholesterol + 2 Ferricytochrome b5 + 2 H2O (R07215, EC 1.14.19.20). Catalysed by Delta7-sterol 5-desaturase: 110604160, 110613475.
- 1,7-Dimethylxanthine <=> 1,7-Dimethyluric acid. 1,7-Dimethylxanthine + Oxygen + H2O <=> 1,7-Dimethyluric acid + Hydrogen peroxide (R07977, EC 1.17.3.2). Catalysed by xanthine dehydrogenase/oxidase: 110617223.
- Primary fluorescent chlorophyll catabolite <=> Red chlorophyll catabolite. Primary fluorescent chlorophyll catabolite + 2 Oxidized ferredoxin <=> Red chlorophyll catabolite + 2 Reduced ferredoxin + 2 H+ (R09032, EC 1.3.7.12). Catalysed by red chlorophyll catabolite reductase: 110629083.
- Long-chain aldehyde <=> Alkane. Long-chain aldehyde <=> Alkane + CO (R09466, EC 4.1.99.5). Catalysed by aldehyde decarbonylase: 110614572, 110614939, 110614983, 110615004, 110616986.
- (2E,6E)-Farnesol <=> trans,trans-Farnesyl phosphate. (2E,6E)-Farnesol + CTP <=> trans,trans-Farnesyl phosphate + CDP (R09849, EC 2.7.1.216). Catalysed by farnesol kinase: 110605789.
- (2R)-2-Hydroxy-2-methylbutanenitrile <=> Lotaustralin. (2R)-2-Hydroxy-2-methylbutanenitrile + UDP-glucose <=> UDP + Lotaustralin (R10037, EC 2.4.1.63). Catalysed by cyanohydrin UDP-glucosyltransferase: 110627793, 110628474.
- (+)-Secoisolariciresinol <=> (-)-Lariciresinol. (+)-Secoisolariciresinol + NADP+ <=> (-)-Lariciresinol + NADPH + H+ (R10228, EC 1.23.1.4). Catalysed by pinoresinol/lariciresinol reductase: 110602482, 110604749, 110605546.
- (-)-Lariciresinol <=> (-)-Pinoresinol. (-)-Lariciresinol + NADP+ <=> (-)-Pinoresinol + NADPH + H+ (R10227, EC 1.23.1.3). Catalysed by pinoresinol/lariciresinol reductase: 110602482, 110604749, 110605546.
- (2E,6E)-Farnesol <=> 2-trans,6-trans-Farnesal. (2E,6E)-Farnesol + NAD+ <=> 2-trans,6-trans-Farnesal + NADH + H+ (R10412, EC 1.1.1.354). Catalysed by NAD+-dependent farnesol dehydrogenase: 110605974.
- Very-long-chain (3R)-3-hydroxyacyl-CoA <=> Very-long-chain 3-oxoacyl-CoA. Very-long-chain (3R)-3-hydroxyacyl-CoA + NADP+ <=> Very-long-chain 3-oxoacyl-CoA + NADPH + H+ (R10826, EC 1.1.1.330). Catalysed by 17beta-estradiol 17-dehydrogenase / very-long-chain 3-oxoacyl-CoA reductase: 110628343, 110628684, 110630372, 110630445.
- Very-long-chain (3R)-3-hydroxyacyl-CoA <=> Very-long-chain trans-2,3-dehydroacyl-CoA. Very-long-chain (3R)-3-hydroxyacyl-CoA <=> Very-long-chain trans-2,3-dehydroacyl-CoA + H2O (R10827, EC 4.2.1.134). Catalysed by very-long-chain (3R)-3-hydroxyacyl-CoA dehydratase: 110611705, 110626940, 110630510.
- Very-long-chain trans-2,3-dehydroacyl-CoA <=> Very-long-chain acyl-CoA. Very-long-chain acyl-CoA + NADP+ <=> Very-long-chain trans-2,3-dehydroacyl-CoA + NADPH + H+ (R10828, EC 1.3.1.93). Catalysed by very-long-chain enoyl-CoA reductase: 110619378, 110624009.
- Bacteriochlorophyll a <=> Geranylgeranyl bacteriochlorophyllide a. Bacteriochlorophyll a + 3 NADP+ <=> Geranylgeranyl bacteriochlorophyllide a + 3 NADPH + 3 H+ (R11226, EC 1.3.1.111). Catalysed by geranylgeranyl diphosphate/geranylgeranyl-bacteriochlorophyllide a reductase: 110599909.
- Dihydro-4-coumaroyl-CoA <=> Phloretin. Dihydro-4-coumaroyl-CoA + 3 Malonyl-CoA <=> Phloretin + 4 CoA + 3 CO2 (R12117, EC 2.3.1.74). Catalysed by chalcone synthase: 110612286, 110612862, 110625592, 110625602, 110625882, 110625883, 110626048.
- Phloretin <=> Phlorizin. UDP-glucose + Phloretin <=> UDP + Phlorizin (R12088, EC 2.4.1.357). Catalysed by phlorizin synthase: 110605933.
- 9-Hydroxy-12-oxo-10(E),15(Z)-octadecadienoic acid <=> 9-Hydroxy-12-oxo-15(Z)-octadecenoic acid. 9-Hydroxy-12-oxo-10(E),15(Z)-octadecadienoic acid + NADPH + H+ <=> 9-Hydroxy-12-oxo-15(Z)-octadecenoic acid + NADP+ (R12141, EC 1.3.1.-). Catalysed by chloroplastic oxoene reductase: 110608158, 110608159, 110627809, 110628245, 110628246, 110628413, 110629660, 122721536.
- Links (11R)-Carlactonoic acid and (11R)-Methyl carlactonoate. (11R)-Carlactonoic acid + S-Adenosyl-L-methionine <=> (11R)-Methyl carlactonoate + S-Adenosyl-L-homocysteine (R13561, EC 2.1.1.-). Catalysed by carlactonoate methyltransferase: 110622544.
- UDP-glucose <=> D-Glucose 1-phosphate. UDP-glucose + H2O <=> UMP + D-Glucose 1-phosphate (R00287, EC 3.6.1.9). Catalysed by ectonucleotide pyrophosphatase/phosphodiesterase family member 1/3: 110603394, 110610877.
- UDP-glucose <=> D-Glucose 1-phosphate. UTP + D-Glucose 1-phosphate <=> Diphosphate + UDP-glucose (R00289, EC 2.7.7.64, 2.7.7.9). Catalysed by UTP--glucose-1-phosphate uridylyltransferase: 110609274, 110617100, 110621198; UDP-sugar pyrophosphorylase: 110606169.
- UDP-glucose <=> Amylose. UDP-glucose + Amylose <=> UDP + Amylose (R00292, EC 2.4.1.242). Catalysed by granule-bound starch synthase: 110609003, 110627580.
- D-Fructose <=> D-Fructose 6-phosphate. ATP + D-Fructose <=> ADP + D-Fructose 6-phosphate (R00760, EC 2.7.1.1, 2.7.1.4). Catalysed by hexokinase: 110603877, 110606019, 110610583, 110612918, 110618243, 110630781; fructokinase: 110599718, 110602749, 110604436, 110613770, 110615934, 110616528, 110627154.
- UDP-glucose <=> Sucrose 6'-phosphate. UDP-glucose + D-Fructose 6-phosphate <=> UDP + Sucrose 6'-phosphate (R00766, EC 2.4.1.14). Catalysed by sucrose-phosphate synthase: 110602239, 110602984, 110604864, 110606036, 110609238, 110630655.
- Sucrose 6'-phosphate <=> Sucrose. Sucrose 6'-phosphate + H2O <=> Sucrose + Orthophosphate (R00805, EC 3.1.3.24). Catalysed by sucrose-6-phosphatase: 110621424, 110622142, 110625179.
- Sucrose <=> D-Fructose. Sucrose + H2O <=> D-Fructose + D-Glucose (R00801, EC 3.2.1.20, 3.2.1.26). Catalysed by alpha-glucosidase: 110603263, 110603680; beta-fructofuranosidase: 110606650, 110612297, 110614011, 110614912, 110617395, 110621386, 110621703, 110623595, 110626819.
- Sucrose <=> UDP-glucose. UDP-glucose + D-Fructose <=> UDP + Sucrose (R00806, EC 2.4.1.13). Catalysed by sucrose synthase: 110602887, 110603638, 110610584, 110611700, 110612799, 110617712, 110630948.
- UDP-glucose <=> alpha,alpha'-Trehalose 6-phosphate. UDP-glucose + alpha-D-Glucose 6-phosphate <=> UDP + alpha,alpha'-Trehalose 6-phosphate (R02737, EC 2.4.1.15). Catalysed by trehalose 6-phosphate synthase/phosphatase: 110599614, 110601116, 110601291, 110602161, 110602420, 110602852, 110604398, 110605024, 110610863, 110611765, 110615034, 110617247.
- alpha,alpha'-Trehalose 6-phosphate <=> alpha,alpha-Trehalose. alpha,alpha'-Trehalose 6-phosphate + H2O <=> alpha,alpha-Trehalose + Orthophosphate (R02778, EC 3.1.3.12). Catalysed by trehalose 6-phosphate phosphatase: 110599883, 110600460, 110606388, 110606906, 110608818, 110616848, 110618113, 110627838, 110628116, 110629586; trehalose 6-phosphate synthase/phosphatase: 110599614, 110601116, 110601291, 110602161, 110602420, 110602852, 110604398, 110605024, 110610863, 110611765, 110615034, 110617247.
- Links UDP-glucose and UDP-6-sulfoquinovose. UDP-glucose + Sulfite <=> UDP-6-sulfoquinovose + H2O (R05775, EC 3.13.1.1). Catalysed by UDP-sulfoquinovose synthase: 110610278.
- (S)-3-Methyl-2-oxopentanoic acid + Enzyme N6-(lipoyl)lysine <=> [Dihydrolipoyllysine-residue (2-methylpropanoyl)transferase] S-(2-methylbutanoyl)dihydrolipoyllysine + CO2 (R04225, EC 1.2.4.4). Catalysed by 2-oxoisovalerate dehydrogenase E1 component subunit alpha: 110609693, 110628193; 2-oxoisovalerate dehydrogenase E1 component subunit beta: 110602490.
- Prephytoene diphosphate <=> all-trans-Phytoene + Diphosphate (R07270, EC 2.5.1.32). Catalysed by 15-cis-phytoene synthase: 110600132, 110609953, 110612390.
- Episterol + 2 Ferrocytochrome b5 + Oxygen + 2 H+ <=> 5,7,24(28)-Ergostatrienol + 2 Ferricytochrome b5 + 2 H2O (R07505). Catalysed by Delta7-sterol 5-desaturase: 110604160, 110613475.
- Enzyme N6-(dihydrolipoyl)lysine + NAD+ <=> Enzyme N6-(lipoyl)lysine + NADH + H+ (R07618, EC 1.8.1.4). Catalysed by dihydrolipoyl dehydrogenase: 110602122, 110611729, 110612238.
- (Z)-2-Methylpropanal oxime <=> Isobutyronitrile + H2O (R11641, EC 1.14.14.41). Catalysed by (E)-2-methylbutanal oxime monooxygenase: 110628704, 110628705.
- Isobutyronitrile + [Reduced NADPH---hemoprotein reductase] + Oxygen <=> Acetone cyanohydrin + [Oxidized NADPH---hemoprotein reductase] + H2O (R11642, EC 1.14.14.41). Catalysed by (E)-2-methylbutanal oxime monooxygenase: 110628704, 110628705.

## Other genes on the map
- 110611898: pyruvate, phosphate dikinase, chloroplastic [K01006; EC 2.7.9.1]
- 110600467: pyruvate decarboxylase 2 [K01568; EC 4.1.1.1]
- 110603926: pyruvate decarboxylase 1 [K01568; EC 4.1.1.1]
- 110605229: pyruvate decarboxylase 1 [K01568; EC 4.1.1.1]
- 110620078: pyruvate decarboxylase 2 [K01568; EC 4.1.1.1]
- 110622315: pyruvate decarboxylase 2 isoform X1 [K01568; EC 4.1.1.1]
- 110613354: N-carbamoylputrescine amidase [K12251; EC 3.5.1.53]
- 110618054: cytochrome P450 734A1 [K15639; EC 1.14.-.-]
- 110631173: cytochrome P450 734A1 [K15639; EC 1.14.-.-]
- 110604228: cytochrome P450 711A1 [K20771; EC 1.14.-.-]
- 110616952: gamma-glutamyl peptidase 5 [K22314; EC 3.4.19.16]
- 110618732: gamma-glutamyl peptidase 5 [K22314; EC 3.4.19.16]
- 110623930: gamma-glutamyl peptidase 5 [K22314; EC 3.4.19.16]

## Modules complete in this genome
- Lysine biosynthesis, DAP aminotransferase pathway, aspartate => lysine (M00527)
- Tocopherol/tocotorienol biosynthesis, homogentisate + phytyl/geranylgeranyl-PP => tocopherol/tocotorienol (M00112)
- Jasmonic acid biosynthesis (M00113)
- Valine/isoleucine biosynthesis, pyruvate => valine / 2-oxobutanoate => isoleucine (M00019)
- Cysteine biosynthesis, serine => cysteine (M00021)
- Shikimate pathway, phosphoenolpyruvate + erythrose-4P => chorismate (M00022)
- Tryptophan biosynthesis, chorismate => tryptophan (M00023)
- Riboflavin biosynthesis, plants and bacteria, GTP => riboflavin/FMN/FAD (M00125)
- Ethylene biosynthesis, methionine => ethylene (M00368)
- C10-C20 isoprenoid biosynthesis, bacteria (M00364)
- C10-C20 isoprenoid biosynthesis, plants (M00366)
- Histidine biosynthesis, PRPP => histidine (M00026)
- Tyrosine biosynthesis, chorismate => arogenate => tyrosine (M00040)
- Flavanone biosynthesis, phenylalanine => naringenin (M00137)
- Flavonoid biosynthesis, naringenin => pelargonidin (M00138)
- Monolignol biosynthesis, phenylalanine/tyrosine => monolignol (M00039)
- Castasterone biosynthesis, plants, campesterol => castasterone (M00371)
- Glyoxylate cycle (M00012)
- Abscisic acid biosynthesis, plants, 9'-cis-neoxanthin/9-cis-violaxanthin => abscisic acid (M00372)
- Ascorbate biosynthesis, plants, fructose-6P => ascorbate (M00114)
- Threonine biosynthesis, aspartate => homoserine => threonine (M00018)
- Heme biosynthesis, plants and bacteria, glutamate => heme (M00121)
- C5 isoprenoid biosynthesis, mevalonate pathway (M00095)
- C5 isoprenoid biosynthesis, non-mevalonate pathway (M00096)
- Lycopene biosynthesis, geranylgeranyl-PP => lycopene (M00097)
- Photorespiration (M00532)
- Leucine biosynthesis, 2-oxoisovalerate => 2-oxoisocaproate (M00432)
- Phenylalanine biosynthesis, chorismate => arogenate => phenylalanine (M00910)
- Gibberellin A12 biosynthesis, plants, GAPP => GA12 (M00927)
- Flavanone biosynthesis, p-coumaroyl-CoA => liquiritigenin (M00940)
- Phytosterol biosynthesis, squalene 2,3-epoxide => campesterol/sitosterol (M00917)
- Phylloquinone biosynthesis, chorismate (+ phytyl-PP) => phylloquinol (M00932)
- Plastoquinone biosynthesis, homogentisate + solanesyl-PP => plastoquinol (M00933)
- Melatonin biosynthesis, plants, tryptophan => serotonin => melatonin (M00936)
- Gibberellin A4/A1 biosynthesis, plants, GA12/GA53 => GA4/GA1 (M00928)
- Lutein biosynthesis, plants, lycopene => lutein (M01040)
- Xanthophyll cycle (M01046)
- Zeaxanthin biosynthesis, lycopene => beta-carotene => zeaxanthin (M01045)
